Methylglyoxal Metabolism in an organism or community that the file does not name
Subsystem of P1_F1 (Mvgnu/glyclact), a genome-scale metabolic model of an organism or community that the file does not name. It holds 7 reactions and 15 genes.
The model file names no subsystems; reactions are grouped by the subsystem or pathway that their identifiers have in BiGG, VMH, KEGG or MetaCyc, so a group may be only a fragment of its pathway.

reaction | equation | compartment | EC | gene rule | PMID
Aminoacetone:oxygen oxidoreductase(deaminating)(flavin-containing) | Aminoacetone + H2O + O2 => Hydrogen peroxide + Methylglyoxal + Ammonium | cytosol | 1.4.3.21, 1.4.3.4, 1.4.3.6 | - | -
Aldose reductase (methylglyoxal) | H+ + Methylglyoxal + NADPH => Acetol cytosol + NADP+ | cytosol | 1.1.1.- | AFOLCCFP_01252 or AFOLCCFP_01544 or AFOLCCFP_02357 or AFOLCCFP_02560 or AFOLCCFP_02718 or AFOLCCFP_03821 or AFOLCCFP_04310 or AFOLCCFP_04619 | -
D-Lactaldehyde:NAD+ 1-oxidoreductase | H+ + Methylglyoxal + NADH => D-Lactaldehyde + NAD+ | cytosol | 1.1.1.78, 1.1.1.79 | AFOLCCFP_03875 | -
Lacaldehyde reductase (R-propane-1,2-diol forming) | H+ + D-Lactaldehyde + NADH <=> (R)-Propane-1,2-diol + NAD+ | cytosol | 1.1.1.77 | AFOLCCFP_00985 | -
Lactoylglutathione lyase | Reduced glutathione + Methylglyoxal => (R)-S-Lactoylglutathione | cytosol | 4.4.1.5 | AFOLCCFP_01341 or AFOLCCFP_03228 | -
Hydroxyacylglutathione hydrolase | H2O + (R)-S-Lactoylglutathione => Reduced glutathione + H+ + D-Lactate | cytosol | 3.1.2.6 | AFOLCCFP_02712 or AFOLCCFP_03383 | -
Methylglyoxal synthase | Dihydroxyacetone phosphate => Methylglyoxal + Phosphate | cytosol | 4.2.3.3 | AFOLCCFP_03865 (can also be spontaneous) | -